Fatty acid oxidation in Escherichia coli PA19
Subsystem of AGORA2 Escherichia coli PA19, a genome-scale metabolic model of Escherichia coli PA19, version 2.01. It holds 10 reactions and 10 genes.

- Acetyl-CoA + Butanoyl-CoA <=> 3-Oxohexanoyl-CoA + CoA in the cytosol. acetyl-CoA C-acyltransferase (butanoyl-CoA) (r) (EC 2.3.1.16), encoded by (BB98_RS10485 or BB98_RS02615) or (BB98_RS10485 or BB98_RS07995 or BB98_RS02615).
- Acetyl-CoA + Hexanoyl-CoA (n-C6:0CoA) <=> 3-Oxooctanoyl-CoA + CoA in the cytosol. acetyl-CoA C-acyltransferase (hexanoyl-CoA) (r) (EC 2.3.1.16), encoded by BB98_RS10485 or BB98_RS02615.
- Acetyl-CoA + Octanoyl-CoA (n-C8:0CoA) <=> 3-Oxodecanoyl-CoA + CoA in the cytosol. acetyl-CoA C-acyltransferase (octanoyl-CoA) (r) (EC 2.3.1.16), encoded by BB98_RS10485 or BB98_RS02615.
- Acetyl-CoA + Decanoyl-CoA (n-C10:0CoA) <=> 3-Oxododecanoyl-CoA + CoA in the cytosol. acetyl-CoA C-acyltransferase (decanoyl-CoA) (r) (EC 2.3.1.16), encoded by BB98_RS10485 or BB98_RS02615.
- Acetyl-CoA + Dodecanoyl-CoA (n-C12:0CoA) <=> 3-Oxotetradecanoyl-CoA + CoA in the cytosol. acetyl-CoA C-acyltransferase (dodecanoyl-CoA) (r) (EC 2.3.1.16), encoded by BB98_RS02615 or BB98_RS10485.
- Acetyl-CoA + Tetradecanoyl-CoA (n-C14:0CoA) <=> 3-oxopalmitoyl-CoA(4-) + CoA in the cytosol. acetyl-CoA C-acyltransferase (tetradecanoyl-CoA) (r) (EC 2.3.1.16), encoded by BB98_RS02615 or BB98_RS10485.
- acyl carrier protein + Acetyl-CoA <=> Acetyl-ACP + CoA in the cytosol. Acetyl Coenzyme A Acp Transacylase (EC 2.3.1.38), encoded by (BB98_RS17850 or BB98_RS17115) and BB98_RS17135.
- gamma-butyrobetainyl-CoA + NAD+ <=> crotonobetainyl-CoA + H+ + NADH in the cytosol. Butyrobetainyl-CoA conversion to crotonobetainyl-CoA, no gene assigned.
- L-Carnitine + crotonobetainyl-CoA <=> L-Carnitinyl-CoA + crotonobetaine in the cytosol. crotonobetainyl-CoA: carnitine CoA transferase (EC 2.8.3.21), encoded by BB98_RS23070.
- acyl carrier protein + Malonyl-CoA <=> CoA + Malonyl-[acyl-carrier protein] in the cytosol. Malonyl Coenzyme A-Acp Transacylase (EC 2.3.1.85), encoded by BB98_RS27485 or BB98_RS17845 or BB98_RS17130.